consensus_com (YunliEricHsieh/IMIC): Reactions with no subsystem (part 102 of 162)
Organism: an organism or community that the file does not name
46886 reactions and 11786 genes.

28334. MNXR150234_c12
   H2O + MNXM8 + MNXM730481 → 2 MNXM1 + MNXM10 + MNXM726250  (cytosol_12)
   Genes: HLV32_RS06770

28335. MNXR195380_c12_r
   MNXM1 + MNXM10 + MNXM1137687 → H2O + MNXM8 + MNXM2779  (cytosol_12)
   Genes: HLV32_RS06770

28336. MNXR195380_c12
   H2O + MNXM8 + MNXM2779 → MNXM1 + MNXM10 + MNXM1137687  (cytosol_12)
   Genes: HLV32_RS06770

28337. MNXR109409_c12_r
   MNXM1 + MNXM10 + MNXM5312 → MNXM8 + MNXM729378  (cytosol_12)
   Genes: HLV32_RS11080

28338. MNXR109409_c12
   MNXM8 + MNXM729378 → MNXM1 + MNXM10 + MNXM5312  (cytosol_12)
   Genes: HLV32_RS11080

28339. MNXR109410_c12_r
   MNXM1 + MNXM10 + MNXM6216 → MNXM8 + MNXM5676  (cytosol_12)
   Genes: HLV32_RS11080

28340. MNXR109410_c12
   MNXM8 + MNXM5676 → MNXM1 + MNXM10 + MNXM6216  (cytosol_12)
   Genes: HLV32_RS11080

28341. MNXR173232_c12_r
   MNXM1 + MNXM10 + MNXM730690 → MNXM8 + MNXM740330  (cytosol_12)
   Genes: HLV32_RS02545 or HLV32_RS10415

28342. MNXR173232_c12
   MNXM8 + MNXM740330 → MNXM1 + MNXM10 + MNXM730690  (cytosol_12)
   Genes: HLV32_RS02545 or HLV32_RS10415

28343. MNXR173233_c12_r
   MNXM1 + MNXM10 + MNXM735718 → MNXM8 + MNXM740330  (cytosol_12)
   Genes: HLV32_RS02545 or HLV32_RS10415

28344. MNXR173233_c12
   MNXM8 + MNXM740330 → MNXM1 + MNXM10 + MNXM735718  (cytosol_12)
   Genes: HLV32_RS02545 or HLV32_RS10415

28345. MNXR173530_c12_r
   MNXM1 + MNXM10 + MNXM741255 → MNXM8 + MNXM731220  (cytosol_12)
   Genes: HLV32_RS00970

28346. MNXR173530_c12
   MNXM8 + MNXM731220 → MNXM1 + MNXM10 + MNXM741255  (cytosol_12)
   Genes: HLV32_RS00970

28347. MNXR109330_c12_r
   2 MNXM1 + MNXM10 + MNXM3479 → H2O + MNXM8 + MNXM2644  (cytosol_12)
   Genes: HLV32_RS06770

28348. MNXR109330_c12
   H2O + MNXM8 + MNXM2644 → 2 MNXM1 + MNXM10 + MNXM3479  (cytosol_12)
   Genes: HLV32_RS06770

28349. MNXR151007_c12_r
   MNXM1 + MNXM10 + MNXM734585 → MNXM8 + MNXM162429  (cytosol_12)
   Genes: HLV32_RS02545 or HLV32_RS07465 or HLV32_RS07765 or HLV32_RS07610 or HLV32_RS08420 or HLV32_RS10415

28350. MNXR151007_c12
   MNXM8 + MNXM162429 → MNXM1 + MNXM10 + MNXM734585  (cytosol_12)
   Genes: HLV32_RS02545 or HLV32_RS07465 or HLV32_RS07765 or HLV32_RS07610 or HLV32_RS08420 or HLV32_RS10415

28351. MNXR120888_c12_r
   MNXM1 + MNXM10 + MNXM29311 → MNXM8 + MNXM730407  (cytosol_12)
   Genes: HLV32_RS02545 or HLV32_RS07465 or HLV32_RS07765 or HLV32_RS07610 or HLV32_RS08420 or HLV32_RS10415

28352. MNXR120888_c12
   MNXM8 + MNXM730407 → MNXM1 + MNXM10 + MNXM29311  (cytosol_12)
   Genes: HLV32_RS02545 or HLV32_RS07465 or HLV32_RS07765 or HLV32_RS07610 or HLV32_RS08420 or HLV32_RS10415

28353. MNXR145065_c12_r
   MNXM1 + MNXM10 + MNXM1107945 → MNXM8 + MNXM731248  (cytosol_12)
   Genes: HLV32_RS09625

28354. MNXR101019_c12
   H2O + MNXM8 + MNXM909 → 2 MNXM1 + MNXM10 + MNXM731834  (cytosol_12)
   Genes: HLV32_RS06770

28355. MNXR96697_c12_r
   MNXM1 + MNXM10 + MNXM457 → MNXM8 + MNXM90  (cytosol_12)
   Genes: HLV32_RS06775 or HLV32_RS10430 and HLV32_RS03365 and HLV32_RS11080

28356. MNXR107239_c12
   MNXM8 + MNXM984 → MNXM10 + MNXM13 + MNXM263  (cytosol_12)
   Genes: HLV32_RS09760

28357. MNXR145020_c12
   2 H2O + MNXM8 + MNXM1105901 → 3 MNXM1 + MNXM10 + MNXM1107695  (cytosol_12)
   Genes: HLV32_RS06770

28358. MNXR145040_c12
   MNXM1107695 → H2O + MNXM854  (cytosol_12)
   Genes: HLV32_RS11310

28359. MNXR100219_c12
   MNXM854 → MNXM23 + MNXM475  (cytosol_12)

28360. MNXR150129_c12
   MNXM1107695 → H2O + MNXM2923  (cytosol_12)
   Genes: HLV32_RS11310

28361. MNXR107158_c12_r
   MNXM1 + MNXM738702 + MNXM461 → MNXM5 + MNXM740330  (cytosol_12)
   Genes: HLV32_RS02545 or HLV32_RS10415

28362. MNXR101007_c12
   MNXM5 + MNXM909 → MNXM1 + MNXM738702 + MNXM310  (cytosol_12)
   Genes: HLV32_RS02545 or HLV32_RS07465 or HLV32_RS07765 or HLV32_RS07610 or HLV32_RS08420 or HLV32_RS10415

28363. MNXR145250_c12_r
   MNXM1 + MNXM738702 + MNXM730402 → MNXM5 + MNXM1103903  (cytosol_12)
   Genes: HLV32_RS10415

28364. MNXR173599_c12
   MNXM5 + MNXM34979 → MNXM1 + MNXM738702 + MNXM936  (cytosol_12)
   Genes: HLV32_RS07560 or HLV32_RS07465 or HLV32_RS07765

28365. MNXR107242_c12_r
   MNXM1 + MNXM738702 + MNXM443 → MNXM5 + MNXM727276 + MNXM4498  (cytosol_12)
   Genes: HLV32_RS02905 or HLV32_RS09700

28366. MNXR100098_c12
   MNXM5 + 2 MNXM490899 → MNXM1 + MNXM738702 + MNXM729383  (cytosol_12)
   Genes: HLV32_RS02805

28367. MNXR153575_c12_r
   MNXM1 + MNXM39 + MNXM733142 → H2O + MNXM727853  (cytosol_12)
   Genes: HLV32_RS11355

28368. MNXR153575_c12
   H2O + MNXM727853 → MNXM1 + MNXM39 + MNXM733142  (cytosol_12)
   Genes: HLV32_RS11355

28369. MNXR107366_c12_r
   MNXM1 + MNXM738702 + MNXM406 → MNXM5 + MNXM727276 + MNXM858  (cytosol_12)
   Genes: HLV32_RS02905 or HLV32_RS09700

28370. MNXR95711_c12_r
   MNXM5 + MNXM89612 → MNXM1 + MNXM738702 + MNXM435  (cytosol_12)
   Genes: HLV32_RS00850 or HLV32_RS13060

28371. MNXR97779_c12_r
   MNXM1 + MNXM738702 + MNXM959 → MNXM5 + MNXM593  (cytosol_12)
   Genes: HLV32_RS03850 or HLV32_RS05715

28372. MNXR153007_c12_r
   MNXM5 + MNXM732880 → MNXM1 + MNXM738702 + MNXM734859  (cytosol_12)
   Genes: HLV32_RS02545 or HLV32_RS08420

28373. MNXR107551_c12_r
   MNXM1 + MNXM738702 + MNXM987 → MNXM5 + MNXM727276 + MNXM1107985  (cytosol_12)
   Genes: HLV32_RS02905 or HLV32_RS09700

28374. MNXR104378_c12_r
   MNXM5 + MNXM602 → MNXM1 + MNXM738702 + MNXM611  (cytosol_12)
   Genes: HLV32_RS01565

28375. MNXR152945_c12_r
   MNXM1 + MNXM738702 + MNXM737266 → H2O + MNXM5 + MNXM473  (cytosol_12)
   Genes: HLV32_RS06770

28376. MNXR188864_c12_r
   MNXM5 + MNXM727276 + MNXM172 → MNXM1 + MNXM738702 + MNXM1104774  (cytosol_12)

28377. MNXR145034_c12_r
   MNXM1 + MNXM727276 + MNXM740469 → MNXM1277 + MNXM1104451  (cytosol_12)
   Genes: HLV32_RS00965

28378. MNXR145034_c12
   MNXM1277 + MNXM1104451 → MNXM1 + MNXM727276 + MNXM740469  (cytosol_12)
   Genes: HLV32_RS00965

28379. MNXR147597_c12_r
   MNXM1 + MNXM738702 + MNXM732881 → MNXM5 + MNXM1118  (cytosol_12)
   Genes: HLV32_RS02545 or HLV32_RS10415

28380. MNXR110356_c12_r
   MNXM5 + MNXM727276 + MNXM3506 → MNXM738702 + MNXM3188  (cytosol_12)
   Genes: HLV32_RS02905 or HLV32_RS09700

28381. MNXR110356_c12
   MNXM738702 + MNXM3188 → MNXM5 + MNXM727276 + MNXM3506  (cytosol_12)
   Genes: HLV32_RS02905 or HLV32_RS09700

28382. MNXR135778_c12_r
   MNXM5 + MNXM5679 → MNXM1 + MNXM738702 + MNXM5959  (cytosol_12)
   Genes: HLV32_RS02995

28383. MNXR107662_c12_r
   MNXM1 + MNXM738702 + MNXM518 → MNXM5 + MNXM1686  (cytosol_12)
   Genes: HLV32_RS05100 or HLV32_RS11080

28384. MNXR135780_c12_r
   MNXM5 + MNXM1469 → MNXM1 + MNXM738702 + MNXM5960  (cytosol_12)
   Genes: HLV32_RS02995

28385. MNXR95016_c12_r
   2 MNXM1 + MNXM738702 + MNXM735208 → H2O + MNXM5 + MNXM479  (cytosol_12)
   Genes: HLV32_RS06770

28386. MNXR135782_c12_r
   MNXM5 + MNXM728537 → MNXM1 + MNXM738702 + MNXM728711  (cytosol_12)
   Genes: HLV32_RS02995

28387. MNXR147878_c12_r
   MNXM1 + MNXM124865 + MNXM1105116 → MNXM727657 + MNXM738067  (cytosol_12)
   Genes: HLV32_RS10965 or HLV32_RS10950

28388. MNXR147878_c12
   MNXM727657 + MNXM738067 → MNXM1 + MNXM124865 + MNXM1105116  (cytosol_12)
   Genes: HLV32_RS10965 or HLV32_RS10950

28389. MNXR105361_c12
   MNXM741173 + MNXM1105116 → H2O + MNXM11629  (cytosol_12)
   Genes: HLV32_RS06930

28390. MNXR105361_c12_r
   H2O + MNXM11629 → MNXM741173 + MNXM1105116  (cytosol_12)
   Genes: HLV32_RS06930

28391. MNXR100074_c12
   MNXM3 + MNXM741173 + MNXM738068 → MNXM1 + MNXM40333 + MNXM9 + MNXM735669  (cytosol_12)
   Genes: HLV32_RS04760

28392. MNXR94839_c12_r
   2 MNXM1 + MNXM738702 + MNXM645 → H2O + MNXM5 + MNXM1401  (cytosol_12)
   Genes: HLV32_RS06770

28393. MNXR135784_c12_r
   MNXM5 + MNXM162372 → MNXM1 + MNXM738702 + MNXM5961  (cytosol_12)
   Genes: HLV32_RS02995

28394. MNXR148251_c12_r
   MNXM1 + MNXM738702 + MNXM732894 → MNXM5 + MNXM169484  (cytosol_12)
   Genes: HLV32_RS02545 or HLV32_RS08420

28395. MNXR135788_c12_r
   MNXM5 + MNXM728703 → MNXM1 + MNXM738702 + MNXM5958  (cytosol_12)
   Genes: HLV32_RS02995

28396. MNXR94841_c12_r
   2 MNXM1 + MNXM738702 + MNXM3473 → H2O + MNXM5 + MNXM1633  (cytosol_12)
   Genes: HLV32_RS06770

28397. MNXR95070_c12_r
   MNXM5 + MNXM6119 → MNXM1 + MNXM738702 + MNXM1993  (cytosol_12)
   Genes: HLV32_RS08285 and HLV32_RS10235

28398. MNXR150189_c12
   MNXM1108138 + MNXM1993 → MNXM9 + MNXM6122  (cytosol_12)
   Genes: HLV32_RS05150

28399. MNXR111793_c12
   MNXM3 + MNXM6122 → MNXM40333 + MNXM38120  (cytosol_12)
   Genes: HLV32_RS06530

28400. MNXR188501_c12_r
   MNXM40333 + MNXM1101474 → MNXM3 + MNXM1102128  (cytosol_12)
   Genes: HLV32_RS02680

28401. MNXR96117_c12
   MNXM3 + MNXM432 → MNXM40333 + MNXM735047  (cytosol_12)
   Genes: HLV32_RS04940

28402. MNXR188503_c12_r
   MNXM40333 + MNXM1103718 → MNXM3 + MNXM1102191  (cytosol_12)
   Genes: HLV32_RS02680

28403. MNXR155567_c12
   MNXM3 + MNXM1092762 → MNXM1 + MNXM40333 + MNXM1094071  (cytosol_12)
   Genes: HLV32_RS01280

28404. MNXR160224_c12
   H2O + MNXM1094071 → MNXM9 + MNXM1092762  (cytosol_12)

28405. MNXR146171_c12
   MNXM9 + MNXM625 → MNXM168 + MNXM1108138  (cytosol_12)
   Genes: HLV32_RS05110 or HLV32_RS05115

28406. MNXR153408_c12_r
   MNXM158 + MNXM1108138 → MNXM9 + MNXM492  (cytosol_12)
   Genes: HLV32_RS05150

28407. MNXR146176_c12
   MNXM9 + MNXM647 → MNXM1108138 + MNXM733114  (cytosol_12)
   Genes: HLV32_RS05110 or HLV32_RS05115

28408. MNXR146176_c12_r
   MNXM1108138 + MNXM733114 → MNXM9 + MNXM647  (cytosol_12)
   Genes: HLV32_RS05110 or HLV32_RS05115

28409. MNXR153330_c12
   MNXM3 + MNXM647 → MNXM1 + MNXM40333 + MNXM736654  (cytosol_12)
   Genes: HLV32_RS07065 or HLV32_RS12480

28410. MNXR105380_c12_r
   2 MNXM1 + MNXM738702 + MNXM3287 → H2O + MNXM5 + MNXM4183  (cytosol_12)
   Genes: HLV32_RS06770

28411. MNXR150752_c12_r
   MNXM5 + MNXM741742 → MNXM1 + MNXM738702 + MNXM725936  (cytosol_12)
   Genes: HLV32_RS11155

28412. MNXR94929_c12_r
   2 MNXM1 + MNXM738702 + MNXM730643 → H2O + MNXM5 + MNXM730543  (cytosol_12)
   Genes: HLV32_RS06770

28413. MNXR176056_c12_r
   MNXM5 + MNXM727159 → MNXM1 + MNXM738702 + MNXM727019  (cytosol_12)
   Genes: HLV32_RS02995

28414. MNXR143543_c12_r
   MNXM1 + MNXM39 + MNXM166598 → H2O + MNXM5015  (cytosol_12)
   Genes: HLV32_RS11355

28415. MNXR143543_c12
   H2O + MNXM5015 → MNXM1 + MNXM39 + MNXM166598  (cytosol_12)
   Genes: HLV32_RS11355

28416. MNXR134493_c12_r
   MNXM1 + MNXM25 + MNXM731932 → MNXM732923 + MNXM65205  (cytosol_12)
   Genes: HLV32_RS10945

28417. MNXR134493_c12
   MNXM732923 + MNXM65205 → MNXM1 + MNXM25 + MNXM731932  (cytosol_12)
   Genes: HLV32_RS10945

28418. MNXR109317_c12_r
   2 MNXM1 + MNXM738702 + MNXM2800 → H2O + MNXM5 + MNXM831  (cytosol_12)
   Genes: HLV32_RS06770 or HLV32_RS10645

28419. MNXR150756_c12_r
   MNXM5 + MNXM725916 → MNXM1 + MNXM738702 + MNXM725938  (cytosol_12)
   Genes: HLV32_RS11155

28420. MNXR109407_c12_r
   MNXM1 + MNXM738702 + MNXM831 → MNXM5 + MNXM1994  (cytosol_12)
   Genes: HLV32_RS05100 or HLV32_RS11080

28421. MNXR109459_c12_r
   2 MNXM1 + MNXM738702 + MNXM3331 → H2O + MNXM5 + MNXM4077  (cytosol_12)
   Genes: HLV32_RS06770

28422. MNXR109550_c12_r
   MNXM1 + MNXM729383 + MNXM735978 + MNXM5434 → 2 MNXM490899 + MNXM1622  (cytosol_12)
   Genes: HLV32_RS09365 or HLV32_RS12160

28423. MNXR109550_c12
   2 MNXM490899 + MNXM1622 → MNXM1 + MNXM729383 + MNXM735978 + MNXM5434  (cytosol_12)
   Genes: HLV32_RS09365 or HLV32_RS12160

28424. MNXR109642_c12_r
   MNXM1 + MNXM1104266 + MNXM1104318 → MNXM727276 + MNXM735308  (cytosol_12)
   Genes: HLV32_RS04360

28425. MNXR111670_c12
   MNXM727276 + MNXM733979 → MNXM1104266 + MNXM738155  (cytosol_12)
   Genes: HLV32_RS04360

28426. MNXR111536_c12
   MNXM1104266 + MNXM1106061 → MNXM727276 + MNXM739237  (cytosol_12)
   Genes: HLV32_RS04360

28427. MNXR111674_c12
   MNXM727276 + MNXM738151 → MNXM1 + MNXM1104266 + MNXM1104459  (cytosol_12)
   Genes: HLV32_RS04360

28428. MNXR188826_c12
   MNXM1104266 + MNXM737787 → MNXM727276 + MNXM418  (cytosol_12)
   Genes: HLV32_RS10940

28429. MNXR97007_c12
   MNXM418 + MNXM124865 → MNXM26 + MNXM738068  (cytosol_12)
   Genes: HLV32_RS10965 or HLV32_RS10950

28430. MNXR109369_c12_r
   MNXM26 + MNXM5116 → H2O + MNXM1107574  (cytosol_12)
   Genes: HLV32_RS00875

28431. MNXR109369_c12
   H2O + MNXM1107574 → MNXM26 + MNXM5116  (cytosol_12)
   Genes: HLV32_RS00875

28432. MNXR152863_c12_r
   MNXM1 + MNXM26 + MNXM732924 → MNXM418 + MNXM741486  (cytosol_12)
   Genes: HLV32_RS10965 or HLV32_RS10950

28433. MNXR152866_c12
   MNXM1094289 + MNXM418 → MNXM1 + MNXM26 + MNXM732926  (cytosol_12)
   Genes: HLV32_RS10965 or HLV32_RS10950

28434. MNXR109745_c12_r
   2 MNXM1 + MNXM738702 + MNXM6362 → H2O + MNXM5 + MNXM6361  (cytosol_12)
   Genes: HLV32_RS06770

28435. MNXR109746_c12_r
   2 MNXM1 + MNXM738702 + MNXM4661 → H2O + MNXM5 + MNXM4040  (cytosol_12)
   Genes: HLV32_RS06770

28436. MNXR109861_c12_r
   MNXM1 + MNXM738702 + MNXM936 → MNXM5 + MNXM582  (cytosol_12)
   Genes: HLV32_RS07560 or HLV32_RS07465 or HLV32_RS07765

28437. MNXR94789_c12
   MNXM3 + MNXM582 → MNXM40333 + MNXM1218  (cytosol_12)
   Genes: HLV32_RS08010

28438. MNXR101937_c12_r
   MNXM40333 + MNXM394 → MNXM3 + MNXM152  (cytosol_12)
   Genes: HLV32_RS02680

28439. MNXR97092_c12
   MNXM2902 + MNXM3 → MNXM1 + MNXM40333 + MNXM737414  (cytosol_12)

28440. MNXR145410_c12_r
   MNXM1 + MNXM738702 + MNXM310 → MNXM5 + MNXM732881  (cytosol_12)
   Genes: HLV32_RS02545 or HLV32_RS07465 or HLV32_RS07765 or HLV32_RS07610 or HLV32_RS08420 or HLV32_RS10415

28441. MNXR147860_c12_r
   MNXM1 + MNXM738702 + MNXM733553 → MNXM5 + MNXM740827  (cytosol_12)
   Genes: HLV32_RS02545 or HLV32_RS10415

28442. MNXR148356_c12_r
   MNXM1 + MNXM733114 + MNXM728026 → MNXM1104274 + MNXM735038  (cytosol_12)
   Genes: HLV32_RS06380

28443. MNXR148356_c12
   MNXM1104274 + MNXM735038 → MNXM1 + MNXM733114 + MNXM728026  (cytosol_12)
   Genes: HLV32_RS06380

28444. MNXR148616_c12_r
   MNXM1 + MNXM91319 + MNXM741540 → H2O + MNXM740052  (cytosol_12)
   Genes: HLV32_RS10620

28445. MNXR148616_c12
   H2O + MNXM740052 → MNXM1 + MNXM91319 + MNXM741540  (cytosol_12)
   Genes: HLV32_RS10620

28446. MNXR111674_c12_r
   MNXM1 + MNXM1104266 + MNXM1104459 → MNXM727276 + MNXM738151  (cytosol_12)
   Genes: HLV32_RS04360

28447. MNXR190507_c12
   MNXM727276 + MNXM1104572 → MNXM1 + MNXM1104266 + MNXM1106160  (cytosol_12)
   Genes: HLV32_RS04360

28448. MNXR145502_c12
   MNXM1104266 + MNXM1106000 → MNXM727276 + MNXM730608  (cytosol_12)
   Genes: HLV32_RS04015 and HLV32_RS08505

28449. MNXR191037_c12
   MNXM3 + MNXM727276 + MNXM750 → MNXM1 + MNXM11 + MNXM728294 + MNXM1093479  (cytosol_12)
   Genes: HLV32_RS06740

28450. MNXR95746_c12_r
   2 MNXM1 + MNXM738702 + MNXM383 → H2O + MNXM5 + MNXM518  (cytosol_12)
   Genes: HLV32_RS06770

28451. MNXR136195_c12_r
   MNXM1 + MNXM733032 + MNXM8675 → MNXM7696 + MNXM5258  (cytosol_12)
   Genes: HLV32_RS05800

28452. MNXR136195_c12
   MNXM7696 + MNXM5258 → MNXM1 + MNXM733032 + MNXM8675  (cytosol_12)
   Genes: HLV32_RS05800

28453. MNXR136196_c12_r
   MNXM1 + MNXM733032 + MNXM8674 → MNXM5258 + MNXM12742  (cytosol_12)
   Genes: HLV32_RS05800

28454. MNXR136196_c12
   MNXM5258 + MNXM12742 → MNXM1 + MNXM733032 + MNXM8674  (cytosol_12)
   Genes: HLV32_RS05800

28455. MNXR136197_c12_r
   MNXM1 + MNXM733032 + MNXM8673 → MNXM5258 + MNXM12741  (cytosol_12)
   Genes: HLV32_RS05800

28456. MNXR136197_c12
   MNXM5258 + MNXM12741 → MNXM1 + MNXM733032 + MNXM8673  (cytosol_12)
   Genes: HLV32_RS05800

28457. MNXR191201_c12_r
   MNXM1 + MNXM1103936 + MNXM257 + MNXM1105928 → MNXM234 + MNXM1107623 + MNXM1102150  (cytosol_12)
   Genes: HLV32_RS05775

28458. MNXR188117_c12_r
   H2O + MNXM29 + MNXM1102150 → MNXM1103936 + MNXM737787  (cytosol_12)
   Genes: HLV32_RS06510

28459. MNXR147209_c12
   MNXM123 + MNXM737787 → H2O + MNXM729663  (cytosol_12)
   Genes: HLV32_RS10950

28460. MNXR151548_c12
   H2O + MNXM729663 → MNXM159 + MNXM729302 + MNXM738068  (cytosol_12)
   Genes: HLV32_RS10945

28461. MNXR145054_c12
   MNXM3 + MNXM729302 + MNXM728115 → MNXM1 + MNXM40333 + MNXM9 + MNXM733858  (cytosol_12)
   Genes: HLV32_RS04120 and HLV32_RS04885

28462. MNXR95055_c12_r
   MNXM1 + MNXM7058 → H2O + MNXM6119  (cytosol_12)
   Genes: HLV32_RS10175

28463. MNXR95055_c12
   H2O + MNXM6119 → MNXM1 + MNXM7058  (cytosol_12)
   Genes: HLV32_RS10175

28464. MNXR111838_c12_r
   2 MNXM1 + MNXM738702 + MNXM5656 → H2O + MNXM5 + MNXM2968  (cytosol_12)
   Genes: HLV32_RS06770

28465. MNXR112153_c12_r
   MNXM1 + MNXM124865 + MNXM1454 → MNXM123  (cytosol_12)
   Genes: HLV32_RS10945

28466. MNXR145603_c12
   MNXM123 + MNXM733156 → MNXM738804 + MNXM1103841  (cytosol_12)
   Genes: HLV32_RS03835 or HLV32_RS09555

28467. MNXR136766_c12
   MNXM1102072 + MNXM1103841 → MNXM1 + MNXM1102167 + MNXM733156  (cytosol_12)
   Genes: HLV32_RS02265

28468. MNXR173195_c12_r
   MNXM1 + MNXM738702 + MNXM5071 → MNXM5 + MNXM737068  (cytosol_12)
   Genes: HLV32_RS02545 or HLV32_RS07610 or HLV32_RS08420 or HLV32_RS10415

28469. MNXR173234_c12_r
   MNXM1 + MNXM738702 + MNXM730690 → MNXM5 + MNXM740330  (cytosol_12)
   Genes: HLV32_RS02545 or HLV32_RS10415

28470. MNXR173235_c12_r
   MNXM1 + MNXM738702 + MNXM735718 → MNXM5 + MNXM740330  (cytosol_12)
   Genes: HLV32_RS02545 or HLV32_RS10415

28471. MNXR116013_c12_r
   MNXM1 + MNXM738702 + MNXM732880 → MNXM5 + MNXM1255  (cytosol_12)
   Genes: HLV32_RS02545 or HLV32_RS10415

28472. MNXR103108_c12_r
   MNXM1 + MNXM738702 + MNXM909 → MNXM90191 + MNXM5  (cytosol_12)
   Genes: HLV32_RS02545 or HLV32_RS10415

28473. MNXR94682_c12
   MNXM90191 → MNXM821 + H2O  (cytosol_12)

28474. MNXR101007_c12_r
   MNXM1 + MNXM738702 + MNXM310 → MNXM5 + MNXM909  (cytosol_12)
   Genes: HLV32_RS02545 or HLV32_RS07465 or HLV32_RS07765 or HLV32_RS07610 or HLV32_RS08420 or HLV32_RS10415

28475. MNXR173599_c12_r
   MNXM1 + MNXM738702 + MNXM936 → MNXM5 + MNXM34979  (cytosol_12)
   Genes: HLV32_RS07560 or HLV32_RS07465 or HLV32_RS07765

28476. MNXR135851_c12_r
   MNXM1 + MNXM734941 + MNXM900 → H2O + MNXM147671  (cytosol_12)
   Genes: HLV32_RS10925

28477. MNXR135851_c12
   H2O + MNXM147671 → MNXM1 + MNXM734941 + MNXM900  (cytosol_12)
   Genes: HLV32_RS10925

28478. MNXR101162_c12_r
   2 MNXM1 + MNXM402 + MNXM66 → H2O + MNXM5461  (cytosol_12)
   Genes: HLV32_RS10925

28479. MNXR101162_c12
   H2O + MNXM5461 → 2 MNXM1 + MNXM402 + MNXM66  (cytosol_12)
   Genes: HLV32_RS10925

28480. MNXR101141_c12_r
   MNXM1 + MNXM402 + MNXM66 → H2O + MNXM1103432  (cytosol_12)
   Genes: HLV32_RS10925

28481. MNXR101141_c12
   H2O + MNXM1103432 → MNXM1 + MNXM402 + MNXM66  (cytosol_12)
   Genes: HLV32_RS10925

28482. MNXR135865_c12_r
   2 MNXM1 + MNXM66 + MNXM65309 → H2O + MNXM5480  (cytosol_12)
   Genes: HLV32_RS10925

28483. MNXR135865_c12
   H2O + MNXM5480 → 2 MNXM1 + MNXM66 + MNXM65309  (cytosol_12)
   Genes: HLV32_RS10925

28484. MNXR135880_c12_r
   MNXM1 + MNXM402 + MNXM734941 → H2O + MNXM146494  (cytosol_12)
   Genes: HLV32_RS10925

28485. MNXR135880_c12
   H2O + MNXM146494 → MNXM1 + MNXM402 + MNXM734941  (cytosol_12)
   Genes: HLV32_RS10925

28486. MNXR135846_c12_r
   2 MNXM1 + MNXM66 + MNXM65309 → H2O + MNXM732146  (cytosol_12)
   Genes: HLV32_RS10925

28487. MNXR135846_c12
   H2O + MNXM732146 → 2 MNXM1 + MNXM66 + MNXM65309  (cytosol_12)
   Genes: HLV32_RS10925

28488. MNXR151592_c12_r
   MNXM1 + MNXM1107898 → MNXM1104516  (cytosol_12)
   Genes: HLV32_RS06885

28489. MNXR151592_c12
   MNXM1104516 → MNXM1 + MNXM1107898  (cytosol_12)
   Genes: HLV32_RS06885

28490. MNXR191976_c12_r
   MNXM1107898 → MNXM1105856  (cytosol_12)
   Genes: HLV32_RS09025

28491. MNXR109496_c12_r
   MNXM1107898 → MNXM1659  (cytosol_12)
   Genes: HLV32_RS03675

28492. MNXR109496_c12
   MNXM1659 → MNXM1107898  (cytosol_12)
   Genes: HLV32_RS03675

28493. MNXR145467_c12_r
   MNXM1 + MNXM108 + MNXM734941 → H2O + MNXM34810  (cytosol_12)
   Genes: HLV32_RS10925

28494. MNXR145467_c12
   H2O + MNXM34810 → MNXM1 + MNXM108 + MNXM734941  (cytosol_12)
   Genes: HLV32_RS10925

28495. MNXR145465_c12_r
   2 MNXM1 + MNXM108 + MNXM66 → H2O + MNXM732966  (cytosol_12)
   Genes: HLV32_RS10925

28496. MNXR145465_c12
   H2O + MNXM732966 → 2 MNXM1 + MNXM108 + MNXM66  (cytosol_12)
   Genes: HLV32_RS10925

28497. MNXR101165_c12_r
   2 MNXM1 + MNXM108 + MNXM66 → H2O + MNXM5465  (cytosol_12)
   Genes: HLV32_RS10925

28498. MNXR101165_c12
   H2O + MNXM5465 → 2 MNXM1 + MNXM108 + MNXM66  (cytosol_12)
   Genes: HLV32_RS10925

28499. MNXR135857_c12_r
   MNXM1 + MNXM108 + MNXM1106891 → H2O + MNXM147675  (cytosol_12)
   Genes: HLV32_RS10925

28500. MNXR135857_c12
   H2O + MNXM147675 → MNXM1 + MNXM108 + MNXM1106891  (cytosol_12)
   Genes: HLV32_RS10925

28501. MNXR135888_c12_r
   MNXM1 + MNXM108 + MNXM1106891 → H2O + MNXM146342  (cytosol_12)
   Genes: HLV32_RS10925

28502. MNXR135888_c12
   H2O + MNXM146342 → MNXM1 + MNXM108 + MNXM1106891  (cytosol_12)
   Genes: HLV32_RS10925

28503. MNXR135850_c12_r
   MNXM1 + MNXM108 + MNXM734941 → H2O + MNXM6600  (cytosol_12)
   Genes: HLV32_RS10925

28504. MNXR135850_c12
   H2O + MNXM6600 → MNXM1 + MNXM108 + MNXM734941  (cytosol_12)
   Genes: HLV32_RS10925

28505. MNXR135858_c12_r
   MNXM1 + MNXM1106891 + MNXM900 → H2O + MNXM147674  (cytosol_12)
   Genes: HLV32_RS10925

28506. MNXR135858_c12
   H2O + MNXM147674 → MNXM1 + MNXM1106891 + MNXM900  (cytosol_12)
   Genes: HLV32_RS10925

28507. MNXR100413_c12
   H2O + MNXM1106891 → MNXM1 + MNXM89612 + MNXM66  (cytosol_12)
   Genes: HLV32_RS04140 or HLV32_RS10890

28508. MNXR135885_c12_r
   MNXM1 + MNXM402 + MNXM1106891 → H2O + MNXM146498  (cytosol_12)
   Genes: HLV32_RS10925

28509. MNXR135885_c12
   H2O + MNXM146498 → MNXM1 + MNXM402 + MNXM1106891  (cytosol_12)
   Genes: HLV32_RS10925

28510. MNXR135859_c12_r
   MNXM1 + MNXM236 + MNXM1106891 → H2O + MNXM147676  (cytosol_12)
   Genes: HLV32_RS10925

28511. MNXR135859_c12
   H2O + MNXM147676 → MNXM1 + MNXM236 + MNXM1106891  (cytosol_12)
   Genes: HLV32_RS10925

28512. MNXR135890_c12_r
   MNXM1 + MNXM236 + MNXM1106891 → H2O + MNXM146501  (cytosol_12)
   Genes: HLV32_RS10925

28513. MNXR135890_c12
   H2O + MNXM146501 → MNXM1 + MNXM236 + MNXM1106891  (cytosol_12)
   Genes: HLV32_RS10925

28514. MNXR135856_c12_r
   MNXM1 + MNXM1106891 + MNXM83847 → H2O + MNXM147677  (cytosol_12)
   Genes: HLV32_RS10925

28515. MNXR135856_c12
   H2O + MNXM147677 → MNXM1 + MNXM1106891 + MNXM83847  (cytosol_12)
   Genes: HLV32_RS10925

28516. MNXR135886_c12_r
   MNXM1 + MNXM314 + MNXM1106891 → H2O + MNXM146503  (cytosol_12)
   Genes: HLV32_RS10925

28517. MNXR135886_c12
   H2O + MNXM146503 → MNXM1 + MNXM314 + MNXM1106891  (cytosol_12)
   Genes: HLV32_RS10925

28518. MNXR135891_c12_r
   MNXM1 + MNXM1106891 + MNXM65309 → H2O + MNXM146500  (cytosol_12)
   Genes: HLV32_RS10925

28519. MNXR135891_c12
   H2O + MNXM146500 → MNXM1 + MNXM1106891 + MNXM65309  (cytosol_12)
   Genes: HLV32_RS10925

28520. MNXR135854_c12_r
   MNXM1 + MNXM402 + MNXM1106891 → H2O + MNXM147673  (cytosol_12)
   Genes: HLV32_RS10925

28521. MNXR135854_c12
   H2O + MNXM147673 → MNXM1 + MNXM402 + MNXM1106891  (cytosol_12)
   Genes: HLV32_RS10925

28522. MNXR135855_c12_r
   MNXM1 + MNXM314 + MNXM1106891 → H2O + MNXM147678  (cytosol_12)
   Genes: HLV32_RS10925

28523. MNXR135855_c12
   H2O + MNXM147678 → MNXM1 + MNXM314 + MNXM1106891  (cytosol_12)
   Genes: HLV32_RS10925

28524. MNXR135860_c12_r
   MNXM1 + MNXM1106891 + MNXM65309 → H2O + MNXM6608  (cytosol_12)
   Genes: HLV32_RS10925

28525. MNXR135860_c12
   H2O + MNXM6608 → MNXM1 + MNXM1106891 + MNXM65309  (cytosol_12)
   Genes: HLV32_RS10925

28526. MNXR135889_c12_r
   MNXM1 + MNXM1106891 + MNXM900 → H2O + MNXM146499  (cytosol_12)
   Genes: HLV32_RS10925

28527. MNXR135889_c12
   H2O + MNXM146499 → MNXM1 + MNXM1106891 + MNXM900  (cytosol_12)
   Genes: HLV32_RS10925

28528. MNXR101167_c12_r
   2 MNXM1 + MNXM236 + MNXM66 → H2O + MNXM5481  (cytosol_12)
   Genes: HLV32_RS10925

28529. MNXR101167_c12
   H2O + MNXM5481 → 2 MNXM1 + MNXM236 + MNXM66  (cytosol_12)
   Genes: HLV32_RS10925

28530. MNXR135884_c12_r
   MNXM1 + MNXM734941 + MNXM65309 → H2O + MNXM146496  (cytosol_12)
   Genes: HLV32_RS10925

28531. MNXR135884_c12
   H2O + MNXM146496 → MNXM1 + MNXM734941 + MNXM65309  (cytosol_12)
   Genes: HLV32_RS10925

28532. MNXR135881_c12_r
   MNXM1 + MNXM314 + MNXM734941 → H2O + MNXM3446  (cytosol_12)
   Genes: HLV32_RS10925

28533. MNXR135881_c12
   H2O + MNXM3446 → MNXM1 + MNXM314 + MNXM734941  (cytosol_12)
   Genes: HLV32_RS10925

28534. MNXR145469_c12_r
   MNXM1 + MNXM236 + MNXM734941 → H2O + MNXM34811  (cytosol_12)
   Genes: HLV32_RS10925

28535. MNXR145469_c12
   H2O + MNXM34811 → MNXM1 + MNXM236 + MNXM734941  (cytosol_12)
   Genes: HLV32_RS10925

28536. MNXR101146_c12_r
   MNXM1 + MNXM236 + MNXM66 → H2O + MNXM734212  (cytosol_12)
   Genes: HLV32_RS10925

28537. MNXR101146_c12
   H2O + MNXM734212 → MNXM1 + MNXM236 + MNXM66  (cytosol_12)
   Genes: HLV32_RS10925

28538. MNXR142232_c12_r
   MNXM1 + MNXM728294 + MNXM96075 → MNXM1104306 + MNXM729239  (cytosol_12)
   Genes: HLV32_RS02840

28539. MNXR135864_c12_r
   2 MNXM1 + MNXM66 + MNXM900 → H2O + MNXM5464  (cytosol_12)
   Genes: HLV32_RS10925

28540. MNXR135864_c12
   H2O + MNXM5464 → 2 MNXM1 + MNXM66 + MNXM900  (cytosol_12)
   Genes: HLV32_RS10925

28541. MNXR135848_c12_r
   MNXM1 + MNXM314 + MNXM734941 → H2O + MNXM6598  (cytosol_12)
   Genes: HLV32_RS10925

28542. MNXR135848_c12
   H2O + MNXM6598 → MNXM1 + MNXM314 + MNXM734941  (cytosol_12)
   Genes: HLV32_RS10925

28543. MNXR135847_c12_r
   MNXM1 + MNXM402 + MNXM734941 → H2O + MNXM147670  (cytosol_12)
   Genes: HLV32_RS10925

28544. MNXR135847_c12
   H2O + MNXM147670 → MNXM1 + MNXM402 + MNXM734941  (cytosol_12)
   Genes: HLV32_RS10925

28545. MNXR153595_c12_r
   MNXM1 + MNXM1091982 → H2O + MNXM511  (cytosol_12)
   Genes: HLV32_RS06510

28546. MNXR188456_c12_r
   MNXM738702 + MNXM511 → MNXM5 + MNXM1102150  (cytosol_12)
   Genes: HLV32_RS00345

28547. MNXR101163_c12_r
   2 MNXM1 + MNXM314 + MNXM66 → H2O + MNXM5491  (cytosol_12)
   Genes: HLV32_RS10925

28548. MNXR101163_c12
   H2O + MNXM5491 → 2 MNXM1 + MNXM314 + MNXM66  (cytosol_12)
   Genes: HLV32_RS10925

28549. MNXR145118_c12_r
   MNXM1 + MNXM737787 + MNXM66 → H2O + MNXM741695  (cytosol_12)
   Genes: HLV32_RS04140 and HLV32_RS10890

28550. MNXR145118_c12
   H2O + MNXM741695 → MNXM1 + MNXM737787 + MNXM66  (cytosol_12)
   Genes: HLV32_RS04140 and HLV32_RS10890

28551. MNXR135849_c12_r
   MNXM1 + MNXM734941 + MNXM83847 → H2O + MNXM147672  (cytosol_12)
   Genes: HLV32_RS10925

28552. MNXR135849_c12
   H2O + MNXM147672 → MNXM1 + MNXM734941 + MNXM83847  (cytosol_12)
   Genes: HLV32_RS10925

28553. MNXR135883_c12_r
   MNXM1 + MNXM734941 + MNXM900 → H2O + MNXM146495  (cytosol_12)
   Genes: HLV32_RS10925

28554. MNXR135883_c12
   H2O + MNXM146495 → MNXM1 + MNXM734941 + MNXM900  (cytosol_12)
   Genes: HLV32_RS10925

28555. MNXR135845_c12_r
   2 MNXM1 + MNXM66 + MNXM900 → H2O + MNXM91047  (cytosol_12)
   Genes: HLV32_RS10925

28556. MNXR135845_c12
   H2O + MNXM91047 → 2 MNXM1 + MNXM66 + MNXM900  (cytosol_12)
   Genes: HLV32_RS10925

28557. MNXR135843_c12_r
   MNXM1 + MNXM314 + MNXM66 → H2O + MNXM734522  (cytosol_12)
   Genes: HLV32_RS10925

28558. MNXR135843_c12
   H2O + MNXM734522 → MNXM1 + MNXM314 + MNXM66  (cytosol_12)
   Genes: HLV32_RS10925

28559. MNXR99880_c12
   MNXM232 + MNXM66 → MNXM191 + MNXM77  (cytosol_12)
   Genes: HLV32_RS06025

28560. MNXR153517_c12_r
   MNXM739945 + MNXM77 → MNXM1106095  (cytosol_12)
   Genes: HLV32_RS03720 or HLV32_RS04110 or HLV32_RS09525 or HLV32_RS10435

28561. MNXR191073_c12_r
   MNXM435 + MNXM77 → MNXM1104787  (cytosol_12)
   Genes: HLV32_RS03720 or HLV32_RS09525 or HLV32_RS10435

28562. MNXR150328_c12
   H2O + MNXM1104787 → MNXM9 + MNXM1105810  (cytosol_12)
   Genes: HLV32_RS04780

28563. MNXR146182_c12
   MNXM9 + MNXM935 → MNXM1108138 + MNXM732487  (cytosol_12)
   Genes: HLV32_RS05110 or HLV32_RS05115

28564. MNXR146182_c12_r
   MNXM1108138 + MNXM732487 → MNXM9 + MNXM935  (cytosol_12)
   Genes: HLV32_RS05110 or HLV32_RS05115

28565. MNXR97464_c12
   MNXM3 + MNXM935 → MNXM1 + MNXM40333 + MNXM1922  (cytosol_12)
   Genes: HLV32_RS07065

28566. MNXR102031_c12
   H2O + MNXM1922 → MNXM9 + MNXM935  (cytosol_12)

28567. MNXR146568_c12
   MNXM9 + MNXM420 → MNXM386 + MNXM1108138  (cytosol_12)
   Genes: HLV32_RS05150

28568. MNXR146568_c12_r
   MNXM386 + MNXM1108138 → MNXM9 + MNXM420  (cytosol_12)
   Genes: HLV32_RS05150

28569. MNXR189506_c12
   MNXM1103553 + MNXM420 → MNXM1 + MNXM1103285 + MNXM257  (cytosol_12)
   Genes: HLV32_RS06530

28570. MNXR163030_c12
   MNXM9 + MNXM1106022 → MNXM1137670 + MNXM1106065  (cytosol_12)

28571. MNXR188678_c12
   MNXM9 + MNXM1101283 → MNXM1 + MNXM216 + MNXM1103205  (cytosol_12)
   Genes: HLV32_RS05110

28572. MNXR189834_c12_r
   MNXM1103205 + MNXM1102325 → MNXM9 + MNXM733458  (cytosol_12)
   Genes: HLV32_RS05110

28573. MNXR189834_c12
   MNXM9 + MNXM733458 → MNXM1103205 + MNXM1102325  (cytosol_12)
   Genes: HLV32_RS05110

28574. MNXR188521_c12
   MNXM9 + MNXM1102169 → MNXM1 + MNXM274 + MNXM1103205  (cytosol_12)
   Genes: HLV32_RS05110

28575. MNXR188726_c12
   MNXM9 + MNXM1103769 → MNXM174 + MNXM1103205  (cytosol_12)
   Genes: HLV32_RS05110

28576. MNXR107431_c12
   MNXM9 + MNXM730841 → MNXM1 + MNXM1103205 + MNXM1094080  (cytosol_12)
   Genes: HLV32_RS05150

28577. MNXR147776_c12
   MNXM9 + MNXM1106022 → MNXM1137670 + MNXM1106066  (cytosol_12)
   Genes: HLV32_RS02650 or HLV32_RS06580

28578. MNXR192190_c12
   MNXM9 + MNXM448 → MNXM1105858 + MNXM1106066  (cytosol_12)
   Genes: HLV32_RS02650

28579. MNXR110947_c12
   MNXM9 + MNXM736546 → MNXM1137670 + MNXM1106066  (cytosol_12)
   Genes: HLV32_RS02650 or HLV32_RS06580

28580. MNXR134791_c12
   MNXM9 + MNXM1106022 → MNXM1137670 + MNXM1106068  (cytosol_12)
   Genes: HLV32_RS02650 or HLV32_RS06580

28581. MNXR173221_c12
   MNXM9 + MNXM1106000 → MNXM1105027 + MNXM1106066  (cytosol_12)
   Genes: HLV32_RS06580

28582. MNXR107082_c12
   MNXM1105027 → MNXM1105026  (cytosol_12)
   Genes: HLV32_RS06840

28583. MNXR107082_c12_r
   MNXM1105026 → MNXM1105027  (cytosol_12)
   Genes: HLV32_RS06840

28584. MNXR157985_c12
   MNXM1105027 → MNXM1137670  (cytosol_12)
   Genes: HLV32_RS05645

28585. MNXR173331_c12_r
   MNXM1105027 + MNXM736965 → MNXM1107192 + MNXM1106720  (cytosol_12)
   Genes: HLV32_RS04360

28586. MNXR99705_c12_r
   MNXM1107192 → H2O + MNXM737340  (cytosol_12)
   Genes: HLV32_RS07105

28587. MNXR99705_c12
   H2O + MNXM737340 → MNXM1107192  (cytosol_12)
   Genes: HLV32_RS07105

28588. MNXR192659_c12
   MNXM737340 + MNXM1105762 → MNXM25 + MNXM1105936  (cytosol_12)
   Genes: HLV32_RS07075

28589. MNXR104382_c12_r
   MNXM25 + MNXM123 → MNXM124865 + MNXM820  (cytosol_12)
   Genes: HLV32_RS10945

28590. MNXR100493_c12
   2 MNXM735438 + MNXM124865 → 2 MNXM1 + MNXM58  (cytosol_12)
   Genes: none (spontaneous)

28591. MNXR188820_c12
   MNXM3 + MNXM58 → MNXM11 + MNXM1103086  (cytosol_12)
   Genes: HLV32_RS02570

28592. MNXR104382_c12
   MNXM124865 + MNXM820 → MNXM25 + MNXM123  (cytosol_12)
   Genes: HLV32_RS10945

28593. MNXR106902_c12
   H2O + MNXM123 → MNXM1 + MNXM159 + MNXM729302 + MNXM124865  (cytosol_12)
   Genes: HLV32_RS10945

28594. MNXR138148_c12_r
   MNXM124865 + MNXM304 → MNXM1020 + 2 MNXM1107418  (cytosol_12)

28595. MNXR138148_c12
   MNXM1020 + 2 MNXM1107418 → MNXM124865 + MNXM304  (cytosol_12)

28596. MNXR113603_c12
   MNXM69 + MNXM729302 → H2O + MNXM1984  (cytosol_12)

28597. MNXR112153_c12
   MNXM123 → MNXM1 + MNXM124865 + MNXM1454  (cytosol_12)
   Genes: HLV32_RS10945

28598. MNXR112157_c12
   H2O + MNXM1454 → MNXM159 + MNXM729302  (cytosol_12)
   Genes: HLV32_RS10945

28599. MNXR112155_c12_r
   MNXM652 + MNXM1454 → MNXM738804  (cytosol_12)
   Genes: HLV32_RS10945

28600. MNXR101474_c12
   H2O + MNXM738804 → MNXM159 + MNXM729302 + MNXM652  (cytosol_12)
   Genes: HLV32_RS10945

28601. MNXR104383_c12
   MNXM652 + MNXM820 → MNXM1 + MNXM25 + MNXM738804  (cytosol_12)
   Genes: HLV32_RS10945

28602. MNXR145600_c12
   MNXM3 + MNXM738804 + MNXM90882 → MNXM1 + MNXM11 + MNXM728294 + MNXM741324  (cytosol_12)
   Genes: HLV32_RS07225

28603. MNXR112155_c12
   MNXM738804 → MNXM652 + MNXM1454  (cytosol_12)
   Genes: HLV32_RS10945

28604. MNXR145593_c12
   H2O + MNXM738804 + MNXM729079 → MNXM741334 + MNXM1106044  (cytosol_12)
   Genes: HLV32_RS05735 and HLV32_RS05485 or HLV32_RS00010

28605. MNXR145593_c12_r
   MNXM741334 + MNXM1106044 → H2O + MNXM738804 + MNXM729079  (cytosol_12)
   Genes: HLV32_RS05735 and HLV32_RS05485 or HLV32_RS00010

28606. MNXR148640_c12
   H2O + MNXM729079 + MNXM732587 → MNXM741334 + MNXM735705  (cytosol_12)
   Genes: HLV32_RS08160 and HLV32_RS08155

28607. MNXR148640_c12_r
   MNXM741334 + MNXM735705 → H2O + MNXM729079 + MNXM732587  (cytosol_12)
   Genes: HLV32_RS08160 and HLV32_RS08155

28608. MNXR151718_c12
   H2O + MNXM738804 + MNXM729079 → MNXM741334 + MNXM2245  (cytosol_12)
   Genes: HLV32_RS00010

28609. MNXR151715_c12
   MNXM741334 + MNXM2245 → H2O + MNXM729076 + MNXM738804  (cytosol_12)
   Genes: HLV32_RS00010 or HLV32_RS08555

28610. MNXR154657_c12_r
   MNXM29 + MNXM738804 → H2O + MNXM1093061  (cytosol_12)
   Genes: HLV32_RS00360

28611. MNXR154657_c12
   H2O + MNXM1093061 → MNXM29 + MNXM738804  (cytosol_12)
   Genes: HLV32_RS00360

28612. MNXR100450_c12
   MNXM3 + MNXM29 + MNXM735669 → MNXM1 + MNXM40333 + MNXM9 + MNXM490899  (cytosol_12)
   Genes: HLV32_RS04760

28613. MNXR96118_c12_r
   MNXM40333 + MNXM344 → MNXM3 + MNXM436  (cytosol_12)
   Genes: HLV32_RS02680

28614. MNXR97094_c12
   MNXM3132 + MNXM3 → MNXM1 + MNXM40333 + MNXM731668  (cytosol_12)

28615. MNXR101938_c12_r
   MNXM40333 + MNXM452 → MNXM3 + MNXM572  (cytosol_12)
   Genes: HLV32_RS02680

28616. MNXR97098_c12
   MNXM4217 + MNXM3 → MNXM1 + MNXM40333 + MNXM737489  (cytosol_12)

28617. MNXR101939_c12_r
   MNXM40333 + MNXM360 → MNXM3 + MNXM411  (cytosol_12)
   Genes: HLV32_RS02680

28618. MNXR97213_c12
   MNXM3 + MNXM1627 → MNXM1 + MNXM40333 + MNXM90136  (cytosol_12)

28619. MNXR101940_c12_r
   MNXM40333 + MNXM286 → MNXM3 + MNXM735047  (cytosol_12)
   Genes: HLV32_RS02680

28620. MNXR153392_c12
   MNXM3 + MNXM733934 → MNXM40333 + MNXM9 + MNXM13 + MNXM83  (cytosol_12)
   Genes: HLV32_RS06360

28621. MNXR189751_c12_r
   MNXM40333 + MNXM1103428 → MNXM3 + MNXM1104559  (cytosol_12)
   Genes: HLV32_RS02680

28622. MNXR151238_c12
   MNXM3 + MNXM731178 → MNXM1 + MNXM40333 + MNXM732594  (cytosol_12)
   Genes: HLV32_RS06830

28623. MNXR191159_c12_r
   MNXM40333 + MNXM1108073 → MNXM3 + MNXM727604  (cytosol_12)
   Genes: HLV32_RS10860

28624. MNXR147510_c12
   MNXM3 + MNXM1104787 → MNXM1 + MNXM40333 + MNXM1106095  (cytosol_12)
   Genes: HLV32_RS01240 or HLV32_RS02325

28625. MNXR146894_c12_r
   MNXM40333 + MNXM729018 → MNXM3 + MNXM735704  (cytosol_12)

28626. MNXR100348_c12
   MNXM3 + MNXM89612 → MNXM1 + MNXM40333 + MNXM66  (cytosol_12)
   Genes: HLV32_RS06030

28627. MNXR153326_c12_r
   MNXM40333 + MNXM436 → MNXM1 + MNXM3 + MNXM736654  (cytosol_12)
   Genes: HLV32_RS02740

28628. MNXR100611_c12
   MNXM3 + MNXM962 → MNXM1 + MNXM40333 + MNXM960  (cytosol_12)
   Genes: HLV32_RS02710 or HLV32_RS10955

28629. MNXR145773_c12_r
   MNXM40333 + MNXM728062 → MNXM3 + MNXM2174  (cytosol_12)

28630. MNXR145773_c12
   MNXM3 + MNXM2174 → MNXM40333 + MNXM728062  (cytosol_12)

28631. MNXR108581_c12_r
   MNXM40333 + MNXM4296 → MNXM1 + MNXM3 + MNXM1137660  (cytosol_12)
   Genes: HLV32_RS05545

28632. MNXR191997_c12
   MNXM3 + MNXM729972 → MNXM1 + MNXM40333 + MNXM1103415  (cytosol_12)

28633. MNXR188460_c12
   MNXM1103415 → MNXM737603  (cytosol_12)

28634. MNXR125830_c12
   MNXM737603 → H2O + MNXM162358  (cytosol_12)

28635. MNXR126089_c12
   H2O + MNXM162358 → MNXM9 + MNXM494  (cytosol_12)

28636. MNXR173309_c12
   MNXM9 + MNXM1106022 → MNXM1105026 + MNXM1106066  (cytosol_12)
   Genes: HLV32_RS02650 or HLV32_RS06580

28637. MNXR173310_c12
   MNXM9 + MNXM1106022 → MNXM1105027 + MNXM1106066  (cytosol_12)
   Genes: HLV32_RS02650 or HLV32_RS06580

28638. MNXR192191_c12
   MNXM9 + MNXM448 → MNXM1105855 + MNXM1106066  (cytosol_12)
   Genes: HLV32_RS02650

28639. MNXR115126_c12
   MNXM9 + MNXM448 → MNXM1105856 + MNXM1106066  (cytosol_12)
   Genes: HLV32_RS02650

28640. MNXR173515_c12
   MNXM9 + MNXM736546 → MNXM1105026 + MNXM1106066  (cytosol_12)
   Genes: HLV32_RS02650 or HLV32_RS06580

28641. MNXR173516_c12
   MNXM9 + MNXM736546 → MNXM1105027 + MNXM1106066  (cytosol_12)
   Genes: HLV32_RS02650 or HLV32_RS06580

28642. MNXR190121_c12_r
   MNXM9 + MNXM1106047 → H2O + MNXM73 + MNXM1105881  (cytosol_12)

28643. MNXR190121_c12
   H2O + MNXM73 + MNXM1105881 → MNXM9 + MNXM1106047  (cytosol_12)

28644. MNXR103226_c12_r
   MNXM9 + MNXM1365 → MNXM73 + MNXM1265  (cytosol_12)
   Genes: HLV32_RS01540

28645. MNXR97932_c12_r
   H2O + MNXM73 → MNXM275  (cytosol_12)
   Genes: HLV32_RS10850

28646. MNXR97932_c12
   MNXM275 → H2O + MNXM73  (cytosol_12)
   Genes: HLV32_RS10850

28647. MNXR102547_c12
   MNXM275 → MNXM727604  (cytosol_12)
   Genes: HLV32_RS00605 or HLV32_RS01365 or HLV32_RS05095 or HLV32_RS07595

28648. MNXR191159_c12
   MNXM3 + MNXM727604 → MNXM40333 + MNXM1108073  (cytosol_12)
   Genes: HLV32_RS10860

28649. MNXR95410_c12
   H2O + MNXM1108073 → MNXM1 + MNXM9 + MNXM727604  (cytosol_12)
   Genes: HLV32_RS06195

28650. MNXR102547_c12_r
   MNXM727604 → MNXM275  (cytosol_12)
   Genes: HLV32_RS00605 or HLV32_RS01365 or HLV32_RS05095 or HLV32_RS07595

28651. MNXR103332_c12_r
   MNXM9 + MNXM142 → H2O + MNXM1492  (cytosol_12)
   Genes: HLV32_RS02765

28652. MNXR188732_c12_r
   MNXM9 + MNXM1104207 → MNXM761 + MNXM1103205  (cytosol_12)
   Genes: HLV32_RS05150

28653. MNXR111790_c12_r
   MNXM9 + MNXM6921 → MNXM1103205 + MNXM1993  (cytosol_12)
   Genes: HLV32_RS05150

28654. MNXR190472_c12
   MNXM1104453 + MNXM1993 → MNXM11 + MNXM6123  (cytosol_12)
   Genes: HLV32_RS08720

28655. MNXR111786_c12_r
   MNXM1993 + MNXM5554 → MNXM9 + MNXM6908  (cytosol_12)
   Genes: HLV32_RS05150

28656. MNXR150189_c12_r
   MNXM9 + MNXM6122 → MNXM1108138 + MNXM1993  (cytosol_12)
   Genes: HLV32_RS05150

28657. MNXR147576_c12_r
   MNXM40333 + MNXM1107828 → MNXM3 + MNXM738571  (cytosol_12)
   Genes: HLV32_RS01280

28658. MNXR153054_c12
   H2O + MNXM3 → MNXM1 + MNXM40333 + MNXM9  (cytosol_12)
   Genes: HLV32_RS03150

28659. MNXR135312_c12_r
   MNXM40333 + MNXM93334 → MNXM3 + MNXM93335  (cytosol_12)
   Genes: HLV32_RS04460

28660. MNXR146087_c12
   MNXM3 + MNXM738283 → MNXM40333 + MNXM733934  (cytosol_12)
   Genes: HLV32_RS06365